One subsystem of SRR9275386.asm1 (Gibbons-Lab/2021_microbiome_course_data), a genome-scale metabolic model of an organism or community that the file does not name: 8 reactions and 16 genes.
The model file names no subsystems; reactions are grouped by the subsystem or pathway that their identifiers have in BiGG, VMH, KEGG or MetaCyc, so a group may be only a fragment of its pathway.

1. Glutaminase, EC 1.4.1.13, 1.4.7.1, 3.5.1.2, 3.5.1.38, 4.3.3.6, 6.3.4.2, 6.3.5.2, 6.3.5.4, 6.3.5.5
   L-Glutamine + H2O -> L-Glutamate + Ammonium  (periplasm)
   Genes: k141_206_93 or k141_218_51

2. Glutamine synthetase, EC 6.3.1.2
   ATP + L-Glutamate + Ammonium -> ADP + L-Glutamine + H+ + Phosphate  (cytosol)
   Genes: k141_134_26

3. Glutaminase, EC 1.4.1.13, 1.4.7.1, 3.5.1.2, 3.5.1.38, 4.3.3.6, 6.3.4.2, 6.3.5.2, 6.3.5.4, 6.3.5.5
   L-Glutamine + H2O -> L-Glutamate + Ammonium  (cytosol)
   Genes: k141_104_65 or k141_183_24 or k141_206_93 or k141_250_29 or k141_43_14 or k141_43_15 or k141_86_16 or k141_88_24

4. Glutamate Decarboxylase, EC 4.1.1.15
   L-Glutamate + H+ -> 4-Aminobutanoate + CO2  (cytosol)
   Genes: k141_208_100 or k141_250_30

5. Glutamate dehydrogenase  NAD, EC 1.4.1.2, 1.4.1.3, 1.4.1.4
   L-Glutamate + H2O + NAD+ <-> 2-Oxoglutarate + H+ + NADH + Ammonium  (cytosol)
   Genes: k141_3_70

6. Glutamate dehydrogenase (NADP), EC 1.4.1.13, 1.4.1.3, 1.4.1.4
   L-Glutamate + H2O + NADP+ <-> 2-Oxoglutarate + H+ + NADPH + Ammonium  (cytosol)
   Genes: k141_3_70 or (k141_183_24 and k141_43_5)

7. Glutamate synthase  NADH2, EC 1.4.1.14
   2-Oxoglutarate + L-Glutamine + H+ + NADH -> 2 L-Glutamate + NAD+  (cytosol)
   Genes: k141_183_24 or k141_250_61 or k141_43_5 or (k141_43_4 and k141_43_5)

8. Glutamate synthase (NADPH), EC 1.4.1.13
   2-Oxoglutarate + L-Glutamine + H+ + NADPH -> 2 L-Glutamate + NADP+  (cytosol)
   Genes: k141_183_24 or k141_250_61 or k141_43_5 or (k141_183_24 and k141_43_5) or (k141_43_4 and k141_43_5)

Subsystem: Glutamate metabolism